One subsystem of bin_015 (David-Lee86/min-com-choc), a genome-scale metabolic model of an organism or community that the file does not name: 3 reactions and 1 gene.

1. RXN-2002
   trans-cinnamoyl-CoA + H2O -> (S)-3-hydroxy-3-phenylpropanoyl-CoA  (cytosol)
   Genes: bin_015_contig26_13459_14478_+

2. R244-RXN
   (S)-3-hydroxy-3-phenylpropanoyl-CoA + NAD+ -> 3-oxo-3-phenylpropanoyl-CoA + NADH + H+  (cytosol)

3. rxn03796
   3-oxo-3-phenylpropanoyl-CoA + CoA -> benzoyl-CoA + acetyl-CoA  (cytosol)

Subsystem: benzoyl-CoA biosynthesis